One subsystem of metaCycRxns (SysBioChalmers/RAVEN), a genome-scale metabolic model of an organism or community that the file does not name: 5 reactions.

reaction | equation | compartment | EC | gene rule | PMID
L-Lysine carboxy-lyase | L-Lysine + H+ -> Cadaverine + CO2 | several | 4.1.1.18 | - | -
RXN-10995 | Cadaverine + A(H2) + O2 -> an oxidized electron carrier + 1-amino-5-hydroxyaminopentane + H+ + H2O | several | - | - | 15600304
RXN-10999 | Acetyl-CoA + 1-amino-5-hydroxyaminopentane -> CoA + N-hydroxy-N-acetylcadaverine | several | - | - | 15600304
RXN-11001 | ATP + 2 3-[(5-aminopentyl)hydroxycarbamoyl] propanoate + N-hydroxy-N-acetylcadaverine -> AMP + Deferoxamine + PPi + H+ + H2O | several | - | - | 17704771
RXN-10996 | 1-amino-5-hydroxyaminopentane + Succinyl-CoA -> CoA + 3-[(5-aminopentyl)hydroxycarbamoyl] propanoate | several | - | - | 15600304

Subsystem: desferrioxamine B biosynthesis